A KEGG organism pathway
Organism: Flavobacterium nackdongense (Prokaryotes > Bacteria > Bacteroidota > Flavobacterium)
Projected from a reference pathway through KEGG orthologs, so not all of it need apply to this organism.

## Reaction sequence 1
1. L-Glutamate => L-Glutamyl-tRNA(Glu). tRNA(Glu) + L-Glutamate + ATP <=> L-Glutamyl-tRNA(Glu) + Diphosphate + AMP (R05578, EC 6.1.1.17). Catalysed by glutamyl-tRNA synthetase: E1750_10790.
2. L-Glutamyl-tRNA(Glu) => (S)-4-Amino-5-oxopentanoate. L-Glutamyl-tRNA(Glu) + NADPH + H+ <=> (S)-4-Amino-5-oxopentanoate + tRNA(Glu) + NADP+ (R04109, EC 1.2.1.70). Catalysed by glutamyl-tRNA reductase: hemA (E1750_10425).
3. (S)-4-Amino-5-oxopentanoate => 5-Aminolevulinate. 5-Aminolevulinate <=> (S)-4-Amino-5-oxopentanoate (R02272, EC 5.4.3.8). Catalysed by glutamate-1-semialdehyde 2,1-aminomutase: hemL (E1750_07315).
4. 5-Aminolevulinate => Porphobilinogen. 2 5-Aminolevulinate <=> Porphobilinogen + 2 H2O (R00036, EC 4.2.1.24). Catalysed by porphobilinogen synthase: hemB (E1750_10365).
5. Porphobilinogen => Hydroxymethylbilane. 4 Porphobilinogen + H2O <=> Hydroxymethylbilane + 4 Ammonia (R00084, EC 2.5.1.61). Catalysed by hydroxymethylbilane synthase: hemC (E1750_10420).
6. Hydroxymethylbilane => Uroporphyrinogen III. Hydroxymethylbilane <=> Uroporphyrinogen III + H2O (R03165, EC 4.2.1.75). Catalysed by uroporphyrinogen-III synthase: E1750_10410, E1750_12375.
7. Uroporphyrinogen III => Coproporphyrinogen III. Uroporphyrinogen III <=> Coproporphyrinogen III + 4 CO2 (R03197, EC 4.1.1.37). Catalysed by uroporphyrinogen decarboxylase: hemE (E1750_10405).
8. Coproporphyrinogen III => Protoporphyrinogen IX. Coproporphyrinogen III + Oxygen <=> Protoporphyrinogen IX + 2 CO2 + 2 H2O (R03220, EC 1.3.3.3). Catalysed by coproporphyrinogen III oxidase: hemF (E1750_10375). Alternatively: Coproporphyrinogen III + 2 S-Adenosyl-L-methionine <=> Protoporphyrinogen IX + 2 CO2 + 2 L-Methionine + 2 5'-Deoxyadenosine (R06895, EC 1.3.98.3). Catalysed by oxygen-independent coproporphyrinogen III oxidase: hemN (E1750_05350).
9. Protoporphyrinogen IX => Protoporphyrin. Protoporphyrinogen IX + 3 Quinone <=> Protoporphyrin + 3 Hydroquinone (R09489, EC 1.3.5.3). Catalysed by menaquinone-dependent protoporphyrinogen oxidase: hemG (E1750_05535). Alternatively: Protoporphyrinogen IX + 3 Acceptor <=> Protoporphyrin + 3 Reduced acceptor (R12605, EC 1.3.99.-). Catalysed by protoporphyrinogen IX oxidase: E1750_10440.
10. Protoporphyrin => Heme. Protoporphyrin + Fe2+ <=> Heme + 2 H+ (R00310, EC 4.98.1.1). Catalysed by protoporphyrin/coproporphyrin ferrochelatase: E1750_10435.

## Reaction sequence 2
1. UMP <=> UDP. ATP + UMP <=> ADP + UDP (R00158, EC 2.7.4.22). Catalysed by uridylate kinase: E1750_12340.
2. UDP <=> UTP. ATP + UDP <=> ADP + UTP (R00156, EC 2.7.4.6). Catalysed by nucleoside-diphosphate kinase: E1750_05740.
3. UTP => CTP. ATP + UTP + Ammonia <=> ADP + Orthophosphate + CTP (R00571, EC 6.3.4.2). Catalysed by CTP synthase: E1750_15785. Alternatively: ATP + UTP + L-Glutamine + H2O <=> ADP + Orthophosphate + CTP + L-Glutamate (R00573, EC 6.3.4.2). Catalysed by CTP synthase: E1750_15785.
4. CTP <=> CDP. ATP + CDP <=> ADP + CTP (R00570, EC 2.7.4.6). Catalysed by nucleoside-diphosphate kinase: E1750_05740.

## Reaction sequence 3
1. L-Aspartate => Iminoaspartate. L-Aspartate + Oxygen <=> Iminoaspartate + Hydrogen peroxide (R00481, EC 1.4.3.16). Catalysed by L-aspartate oxidase: nadB (E1750_07225).
2. Iminoaspartate => Quinolinate. Quinolinate + 2 H2O + Orthophosphate <=> Iminoaspartate + Glycerone phosphate (R04292, EC 2.5.1.72). Catalysed by quinolinate synthase: nadA (E1750_07220).
3. Quinolinate => Nicotinate D-ribonucleotide. Nicotinate D-ribonucleotide + Diphosphate + CO2 <=> Quinolinate + 5-Phospho-alpha-D-ribose 1-diphosphate (R03348, EC 2.4.2.19). Catalysed by nicotinate-nucleotide pyrophosphorylase (carboxylating): nadC (E1750_03850).
4. Nicotinate D-ribonucleotide => Deamino-NAD+. ATP + Nicotinate D-ribonucleotide <=> Diphosphate + Deamino-NAD+ (R03005, EC 2.7.7.18). Catalysed by nicotinate-nucleotide adenylyltransferase: E1750_11885.
5. Deamino-NAD+ => NAD+. ATP + Deamino-NAD+ + Ammonia <=> AMP + Diphosphate + NAD+ (R00189, EC 6.3.1.5). Catalysed by NAD+ synthase: nadE (E1750_08285).

## Reaction sequence 4
1. Pantothenate => D-4'-Phosphopantothenate. ATP + Pantothenate <=> ADP + D-4'-Phosphopantothenate (R03018, EC 2.7.1.33). Catalysed by type III pantothenate kinase: E1750_08750.
2. D-4'-Phosphopantothenate => (R)-4'-Phosphopantothenoyl-L-cysteine. CTP + D-4'-Phosphopantothenate + L-Cysteine <=> CMP + Diphosphate + (R)-4'-Phosphopantothenoyl-L-cysteine (R04231, EC 6.3.2.5). Catalysed by phosphopantothenoylcysteine decarboxylase / phosphopantothenate---cysteine ligase: coaBC (E1750_03760).
3. (R)-4'-Phosphopantothenoyl-L-cysteine => Pantetheine 4'-phosphate. (R)-4'-Phosphopantothenoyl-L-cysteine <=> Pantetheine 4'-phosphate + CO2 (R03269, EC 4.1.1.36). Catalysed by phosphopantothenoylcysteine decarboxylase / phosphopantothenate---cysteine ligase: coaBC.
4. Pantetheine 4'-phosphate => Dephospho-CoA. ATP + Pantetheine 4'-phosphate <=> Diphosphate + Dephospho-CoA (R03035, EC 2.7.7.3). Catalysed by pantetheine-phosphate adenylyltransferase: coaD (E1750_06340).
5. Dephospho-CoA => CoA. ATP + Dephospho-CoA <=> ADP + CoA (R00130, EC 2.7.1.24). Catalysed by dephospho-CoA kinase: E1750_03735.

## Reaction sequence 5
1. Pimeloyl-[acyl-carrier protein] => 8-Amino-7-oxononanoate. Pimeloyl-[acyl-carrier protein] + L-Alanine <=> 8-Amino-7-oxononanoate + Acyl-carrier protein + CO2 (R10124, EC 2.3.1.47). Catalysed by 8-amino-7-oxononanoate synthase: E1750_02765, E1750_10170.
2. New starting compound: Pimeloyl-CoA => 8-Amino-7-oxononanoate. Pimeloyl-CoA + L-Alanine <=> 8-Amino-7-oxononanoate + CoA + CO2 (R03210, EC 2.3.1.47). Catalysed by 8-amino-7-oxononanoate synthase: E1750_02765, E1750_10170.
3. 8-Amino-7-oxononanoate => 7,8-Diaminononanoate. S-Adenosyl-L-methionine + 8-Amino-7-oxononanoate <=> S-Adenosyl-4-methylthio-2-oxobutanoate + 7,8-Diaminononanoate (R03231, EC 2.6.1.62). Catalysed by adenosylmethionine---8-amino-7-oxononanoate aminotransferase: bioA (E1750_10155).
4. 7,8-Diaminononanoate => Dethiobiotin. ATP + 7,8-Diaminononanoate + CO2 <=> ADP + Orthophosphate + Dethiobiotin (R03182, EC 6.3.3.3). Catalysed by dethiobiotin synthetase: bioD (E1750_10160).
5. Dethiobiotin => Biotin. Dethiobiotin + Sulfur donor + 2 S-Adenosyl-L-methionine + 2 e- + 2 H+ <=> Biotin + 2 L-Methionine + 2 5'-Deoxyadenosine (R01078, EC 2.8.1.6). Catalysed by biotin synthase: bioB (E1750_10120).

## Reaction sequence 6
1. IMP => N6-(1,2-Dicarboxyethyl)-AMP. GTP + IMP + L-Aspartate <=> GDP + Orthophosphate + N6-(1,2-Dicarboxyethyl)-AMP (R01135, EC 6.3.4.4). Catalysed by adenylosuccinate synthase: E1750_15055.
2. N6-(1,2-Dicarboxyethyl)-AMP => AMP. N6-(1,2-Dicarboxyethyl)-AMP <=> Fumarate + AMP (R01083, EC 4.3.2.2). Catalysed by adenylosuccinate lyase: purB (E1750_05415).
3. AMP => ADP. ATP + AMP <=> 2 ADP (R00127, EC 2.7.4.3). Catalysed by adenylate kinase: E1750_14390.
4. ADP => ATP. ATP + NDP <=> ADP + Nucleoside triphosphate (R00331, EC 2.7.4.6). Catalysed by nucleoside-diphosphate kinase: E1750_05740.

## Reaction sequence 7
1. Octanoyl-[acp] => [Lipoyl-carrier protein E2]-N6-octanoyl-L-lysine. Octanoyl-[acp] + Lipoyl-carrier protein E2 <=> [Lipoyl-carrier protein E2]-N6-octanoyl-L-lysine + Acyl-carrier protein (R12427, EC 2.3.1.181). Catalysed by lipoyl(octanoyl) transferase: lipB (E1750_07110).
2. [Lipoyl-carrier protein E2]-N6-octanoyl-L-lysine => Enzyme N6-(dihydrolipoyl)lysine. [Lipoyl-carrier protein E2]-N6-octanoyl-L-lysine + [Fe-S] cluster scaffold protein carrying a [4Fe-4S]2+ cluster + 2 S-Adenosyl-L-methionine + 2 Reduced [2Fe-2S] ferredoxin + 8 H+ <=> Enzyme N6-(dihydrolipoyl)lysine + [Fe-S] cluster scaffold protein + 2 Hydrogen sulfide + 4 Fe2+ + 2 L-Methionine + 2 5'-Deoxyadenosine + 2 Oxidized [2Fe-2S] ferredoxin (R12423, EC 2.8.1.8). Catalysed by lipoyl synthase: lipA (E1750_04505).
3. From the substrate of step 1: Octanoyl-[acp] => [Glycine cleavage system H]-N6-octanoyl-L-lysine. Octanoyl-[acp] + Glycine cleavage system H <=> [Glycine cleavage system H]-N6-octanoyl-L-lysine + Acyl-carrier protein (R12428, EC 2.3.1.181). Catalysed by lipoyl(octanoyl) transferase: lipB.
4. [Glycine cleavage system H]-N6-octanoyl-L-lysine => Dihydrolipoylprotein. [Glycine cleavage system H]-N6-octanoyl-L-lysine + [Fe-S] cluster scaffold protein carrying a [4Fe-4S]2+ cluster + 2 S-Adenosyl-L-methionine + 2 Reduced [2Fe-2S] ferredoxin + 8 H+ <=> Dihydrolipoylprotein + [Fe-S] cluster scaffold protein + 2 Hydrogen sulfide + 4 Fe2+ + 2 L-Methionine + 2 5'-Deoxyadenosine + 2 Oxidized [2Fe-2S] ferredoxin (R12424, EC 2.8.1.8). Catalysed by lipoyl synthase: lipA.

## Reaction sequence 8 (genes listed for only part of it)
1. GTP => 2,5-Diamino-6-(5-phospho-D-ribosylamino)pyrimidin-4(3H)-one. GTP + 4 H2O <=> Formate + 2,5-Diamino-6-(5-phospho-D-ribosylamino)pyrimidin-4(3H)-one + 2 Orthophosphate (R00425, EC 3.5.4.25). Catalysed by 3,4-dihydroxy 2-butanone 4-phosphate synthase / GTP cyclohydrolase II: ribB (E1750_00155).
2. 2,5-Diamino-6-(5-phospho-D-ribosylamino)pyrimidin-4(3H)-one => 5-Amino-6-(5'-phosphoribosylamino)uracil. 2,5-Diamino-6-(5-phospho-D-ribosylamino)pyrimidin-4(3H)-one + H2O <=> 5-Amino-6-(5'-phosphoribosylamino)uracil + Ammonia (R03459, EC 3.5.4.26). Catalysed by diaminohydroxyphosphoribosylaminopyrimidine deaminase / 5-amino-6-(5-phosphoribosylamino)uracil reductase: ribD (E1750_07005).
3. 5-Amino-6-(5'-phosphoribosylamino)uracil => 5-Amino-6-(5'-phospho-D-ribitylamino)uracil. 5-Amino-6-(5'-phospho-D-ribitylamino)uracil + NADP+ <=> 5-Amino-6-(5'-phosphoribosylamino)uracil + NADPH + H+ (R03458, EC 1.1.1.193). Catalysed by diaminohydroxyphosphoribosylaminopyrimidine deaminase / 5-amino-6-(5-phosphoribosylamino)uracil reductase: ribD.
4. 5-Amino-6-(5'-phospho-D-ribitylamino)uracil => 5-Amino-6-(1-D-ribitylamino)uracil. Reaction R07280. No gene is listed for this step.
5. New starting compound: D-Ribulose 5-phosphate => L-3,4-Dihydroxybutan-2-one 4-phosphate. D-Ribulose 5-phosphate <=> L-3,4-Dihydroxybutan-2-one 4-phosphate + Formate (R07281, EC 4.1.99.12). Catalysed by 3,4-dihydroxy 2-butanone 4-phosphate synthase / GTP cyclohydrolase II: ribB.
6. 5-Amino-6-(1-D-ribitylamino)uracil + L-3,4-Dihydroxybutan-2-one 4-phosphate => 6,7-Dimethyl-8-(D-ribityl)lumazine. 5-Amino-6-(1-D-ribitylamino)uracil + L-3,4-Dihydroxybutan-2-one 4-phosphate <=> 6,7-Dimethyl-8-(D-ribityl)lumazine + 2 H2O + Orthophosphate (R04457, EC 2.5.1.78). Catalysed by 6,7-dimethyl-8-ribityllumazine synthase: E1750_06125.
7. 6,7-Dimethyl-8-(D-ribityl)lumazine => Riboflavin. 2 6,7-Dimethyl-8-(D-ribityl)lumazine <=> Riboflavin + 5-Amino-6-(1-D-ribitylamino)uracil (R00066, EC 2.5.1.9). Catalysed by riboflavin synthase: E1750_09795.
8. Riboflavin => FMN. ATP + Riboflavin <=> ADP + FMN (R00549, EC 2.7.1.26). Catalysed by riboflavin kinase / FMN adenylyltransferase: E1750_10115.
9. FMN => FAD. ATP + FMN <=> Diphosphate + FAD (R00161, EC 2.7.7.2). Catalysed by riboflavin kinase / FMN adenylyltransferase: E1750_10115.

## Reaction sequence 9 (genes listed for only part of it)
1. GTP => Formamidopyrimidine nucleoside triphosphate. GTP + H2O <=> Formamidopyrimidine nucleoside triphosphate (R00428, EC 3.5.4.16). Catalysed by GTP cyclohydrolase IA: folE (E1750_06775), folE (E1750_15195).
2. Formamidopyrimidine nucleoside triphosphate => 2,5-Diaminopyrimidine nucleoside triphosphate. Formamidopyrimidine nucleoside triphosphate + H2O <=> 2,5-Diaminopyrimidine nucleoside triphosphate + Formate (R05046, EC 3.5.4.16). Catalysed by GTP cyclohydrolase IA: folE.
3. 2,5-Diaminopyrimidine nucleoside triphosphate <=> 2,5-Diamino-6-(5'-triphosphoryl-3',4'-trihydroxy-2'-oxopentyl)-amino-4-oxopyrimidine (R05048, EC 3.5.4.16). Catalysed by GTP cyclohydrolase IA: folE.
4. 2,5-Diamino-6-(5'-triphosphoryl-3',4'-trihydroxy-2'-oxopentyl)-amino-4-oxopyrimidine => 7,8-Dihydroneopterin 3'-triphosphate. 7,8-Dihydroneopterin 3'-triphosphate + H2O <=> 2,5-Diamino-6-(5'-triphosphoryl-3',4'-trihydroxy-2'-oxopentyl)-amino-4-oxopyrimidine (R04639, EC 3.5.4.16). Catalysed by GTP cyclohydrolase IA: folE.
5. 7,8-Dihydroneopterin 3'-triphosphate => Dihydroneopterin phosphate. Reaction R04638. No gene is listed for this step.
6. Dihydroneopterin phosphate => 7,8-Dihydroneopterin. Reaction R04621. No gene is listed for this step.
  Alternative to steps 5-6: 7,8-Dihydroneopterin 3'-triphosphate => 7,8-Dihydroneopterin. 7,8-Dihydroneopterin 3'-triphosphate + 3 H2O <=> 7,8-Dihydroneopterin + 3 Orthophosphate (R04620, EC 3.1.3.1). Catalysed by alkaline phosphatase: E1750_03445; alkaline phosphatase D: E1750_09885.
7. 7,8-Dihydroneopterin => 6-(Hydroxymethyl)-7,8-dihydropterin. 7,8-Dihydroneopterin <=> Glycolaldehyde + 6-(Hydroxymethyl)-7,8-dihydropterin (R03504, EC 4.1.2.25). Catalysed by 7,8-dihydroneopterin aldolase/epimerase/oxygenase: folB (E1750_10835).
8. 6-(Hydroxymethyl)-7,8-dihydropterin => 6-Hydroxymethyl-7,8-dihydropterin diphosphate. Reaction R03503. No gene is listed for this step.
9. From the product of step 7: 6-(Hydroxymethyl)-7,8-dihydropterin => Dihydropteroate. 6-(Hydroxymethyl)-7,8-dihydropterin + 4-Aminobenzoate <=> Dihydropteroate + H2O (R03066, EC 2.5.1.15). Catalysed by dihydropteroate synthase: folP (E1750_05005).
10. From the product of step 8: 6-Hydroxymethyl-7,8-dihydropterin diphosphate => Dihydropteroate. 6-Hydroxymethyl-7,8-dihydropterin diphosphate + 4-Aminobenzoate <=> Diphosphate + Dihydropteroate (R03067, EC 2.5.1.15). Catalysed by dihydropteroate synthase: folP.
11. Dihydropteroate => Dihydrofolate. ATP + Dihydropteroate + L-Glutamate <=> ADP + Orthophosphate + Dihydrofolate (R02237, EC 6.3.2.12, 6.3.2.17). Catalysed by dihydrofolate synthase / folylpolyglutamate synthase: E1750_14210.
12. Dihydrofolate <=> Tetrahydrofolate. Tetrahydrofolate + NAD+ <=> Dihydrofolate + NADH + H+ (R00936, EC 1.5.1.3). Catalysed by dihydrofolate reductase: E1750_08695. Alternatively: Tetrahydrofolate + NADP+ <=> Dihydrofolate + NADPH + H+ (R00939, EC 1.5.1.3). Catalysed by dihydrofolate reductase: E1750_08695.

## Reaction sequence 10 (genes listed for only part of it)
1. Chorismate <=> Isochorismate. Reaction R01717. No gene is listed for this step.
2. Isochorismate => 2-Succinyl-5-enolpyruvyl-6-hydroxy-3-cyclohexene-1-carboxylate. Isochorismate + 2-Oxoglutarate <=> 2-Succinyl-5-enolpyruvyl-6-hydroxy-3-cyclohexene-1-carboxylate + CO2 (R08165, EC 2.2.1.9). Catalysed by 2-succinyl-5-enolpyruvyl-6-hydroxy-3-cyclohexene-1-carboxylate synthase: menD (E1750_03950).
3. 2-Succinyl-5-enolpyruvyl-6-hydroxy-3-cyclohexene-1-carboxylate => (1R,6R)-6-Hydroxy-2-succinylcyclohexa-2,4-diene-1-carboxylate. Reaction R08166. No gene is listed for this step.
4. (1R,6R)-6-Hydroxy-2-succinylcyclohexa-2,4-diene-1-carboxylate => 2-Succinylbenzoate. 2-Succinylbenzoate + H2O <=> (1R,6R)-6-Hydroxy-2-succinylcyclohexa-2,4-diene-1-carboxylate (R04031, EC 4.2.1.113). Catalysed by o-succinylbenzoate synthase: E1750_02500.
5. 2-Succinylbenzoate => 2-Succinylbenzoyl-CoA. ATP + 2-Succinylbenzoate + CoA <=> AMP + Diphosphate + 2-Succinylbenzoyl-CoA (R04030, EC 6.2.1.26). Catalysed by o-succinylbenzoate---CoA ligase: E1750_04960.
6. 2-Succinylbenzoyl-CoA => 1,4-Dihydroxy-2-naphthoyl-CoA. 2-Succinylbenzoyl-CoA <=> 1,4-Dihydroxy-2-naphthoyl-CoA + H2O (R07263, EC 4.1.3.36). Catalysed by naphthoate synthase: E1750_01275.
7. 1,4-Dihydroxy-2-naphthoyl-CoA => 1,4-Dihydroxy-2-naphthoate. 1,4-Dihydroxy-2-naphthoyl-CoA + H2O <=> 1,4-Dihydroxy-2-naphthoate + CoA (R07262, EC 3.1.2.28). Catalysed by 1,4-dihydroxy-2-naphthoyl-CoA hydrolase: E1750_01730.
8. 1,4-Dihydroxy-2-naphthoate + all-trans-Polyprenyl diphosphate => Demethylmenaquinol. all-trans-Polyprenyl diphosphate + 1,4-Dihydroxy-2-naphthoate <=> Demethylmenaquinol + Diphosphate + CO2 (R10757, EC 2.5.1.74). Catalysed by 1,4-dihydroxy-2-naphthoate polyprenyltransferase: menA (E1750_01280).
9. Demethylmenaquinol => Menaquinol. Demethylmenaquinol + S-Adenosyl-L-methionine <=> Menaquinol + S-Adenosyl-L-homocysteine (R09736, EC 2.1.1.163). Catalysed by demethylmenaquinone methyltransferase / 2-methoxy-6-polyprenyl-1,4-benzoquinol methylase: ubiE (E1750_08700).

## Reaction sequence 11 (genes listed for only part of it)
1. L-Glutamyl-tRNA(Glu) => (S)-4-Amino-5-oxopentanoate. Reaction R04109 (hemA), as in step 2 of reaction sequence 1.
2. (S)-4-Amino-5-oxopentanoate => 5-Aminolevulinate. Reaction R02272 (hemL), as in step 3 of reaction sequence 1.
3. 5-Aminolevulinate => Porphobilinogen. Reaction R00036 (hemB), as in step 4 of reaction sequence 1.
4. Porphobilinogen => Hydroxymethylbilane. Reaction R00084 (hemC), as in step 5 of reaction sequence 1.
5. Hydroxymethylbilane => Uroporphyrinogen III. Reaction R03165 (E1750_10410, E1750_12375), as in step 6 of reaction sequence 1.
6. Uroporphyrinogen III => Precorrin 2. 2 S-Adenosyl-L-methionine + Uroporphyrinogen III <=> 2 S-Adenosyl-L-homocysteine + Precorrin 2 (R03194, EC 2.1.1.107). Catalysed by uroporphyrin-III C-methyltransferase: cobA (E1750_02405), cobA (E1750_13055).
7. Precorrin 2 => Sirohydrochlorin. Precorrin 2 + NAD+ <=> Sirohydrochlorin + NADH + H+ (R03947, EC 1.3.1.76). Catalysed by precorrin-2 dehydrogenase: E1750_13060.
8. Sirohydrochlorin => Siroheme. Reaction R02864. No gene is listed for this step.

## Reaction sequence 12
1. L-Glutamine => Carbamoyl phosphate. 2 ATP + L-Glutamine + HCO3- + H2O <=> 2 ADP + Orthophosphate + L-Glutamate + Carbamoyl phosphate (R00575, EC 6.3.5.5). Catalysed by carbamoyl-phosphate synthase large subunit: carB (E1750_06850); carbamoyl-phosphate synthase small subunit: carA (E1750_14650).
2. Carbamoyl phosphate => N-Carbamoyl-L-aspartate. Carbamoyl phosphate + L-Aspartate <=> Orthophosphate + N-Carbamoyl-L-aspartate (R01397, EC 2.1.3.2). Catalysed by aspartate carbamoyltransferase catalytic subunit: E1750_02510.
3. N-Carbamoyl-L-aspartate => (S)-Dihydroorotate. (S)-Dihydroorotate + H2O <=> N-Carbamoyl-L-aspartate (R01993, EC 3.5.2.3). Catalysed by dihydroorotase: E1750_12390, E1750_16125.
4. (S)-Dihydroorotate => Orotate. (S)-Dihydroorotate + Quinone <=> Orotate + Hydroquinone (R01868, EC 1.3.5.2). Catalysed by dihydroorotate dehydrogenase: E1750_05480.
5. Orotate + 5-Phospho-alpha-D-ribose 1-diphosphate => Orotidine 5'-phosphate. Orotidine 5'-phosphate + Diphosphate <=> Orotate + 5-Phospho-alpha-D-ribose 1-diphosphate (R01870, EC 2.4.2.10). Catalysed by orotate phosphoribosyltransferase: E1750_15535.
6. Orotidine 5'-phosphate => UMP. Orotidine 5'-phosphate <=> UMP + CO2 (R00965, EC 4.1.1.23). Catalysed by orotidine-5'-phosphate decarboxylase: pyrF (E1750_15305).

## Reaction sequence 13 (genes listed for only part of it)
1. Malonyl-[acyl-carrier protein] => Malonyl-[acp] methyl ester. Reaction R09543. No gene is listed for this step.
2. Malonyl-[acp] methyl ester => 3-Ketoglutaryl-[acp] methyl ester. Malonyl-[acp] methyl ester + Malonyl-[acyl-carrier protein] <=> 3-Ketoglutaryl-[acp] methyl ester + CO2 + Acyl-carrier protein (R10115, EC 2.3.1.179). Catalysed by 3-oxoacyl-[acyl-carrier-protein] synthase II: fabF (E1750_11850).
3. 3-Ketoglutaryl-[acp] methyl ester => 3-Hydroxyglutaryl-[acp] methyl ester. 3-Ketoglutaryl-[acp] methyl ester + NADPH + H+ <=> 3-Hydroxyglutaryl-[acp] methyl ester + NADP+ (R10116, EC 1.1.1.100). Catalysed by 3-oxoacyl-[acyl-carrier protein] reductase: fabG (E1750_01625).
4. 3-Hydroxyglutaryl-[acp] methyl ester => Enoylglutaryl-[acp] methyl ester. 3-Hydroxyglutaryl-[acp] methyl ester <=> Enoylglutaryl-[acp] methyl ester + H2O (R10117, EC 4.2.1.59). Catalysed by 3-hydroxyacyl-[acyl-carrier-protein] dehydratase: E1750_02045.
5. Enoylglutaryl-[acp] methyl ester => Glutaryl-[acp] methyl ester. Reaction R10118. No gene is listed for this step.
6. Glutaryl-[acp] methyl ester => 3-Ketopimeloyl-[acp] methyl ester. Glutaryl-[acp] methyl ester + Malonyl-[acyl-carrier protein] <=> 3-Ketopimeloyl-[acp] methyl ester + CO2 + Acyl-carrier protein (R10119, EC 2.3.1.179). Catalysed by 3-oxoacyl-[acyl-carrier-protein] synthase II: fabF.
7. 3-Ketopimeloyl-[acp] methyl ester => 3-Hydroxypimeloyl-[acp] methyl ester. 3-Ketopimeloyl-[acp] methyl ester + NADPH + H+ <=> 3-Hydroxypimeloyl-[acp] methyl ester + NADP+ (R10120, EC 1.1.1.100). Catalysed by 3-oxoacyl-[acyl-carrier protein] reductase: fabG.
8. 3-Hydroxypimeloyl-[acp] methyl ester => Enoylpimeloyl-[acp] methyl ester. 3-Hydroxypimeloyl-[acp] methyl ester <=> Enoylpimeloyl-[acp] methyl ester + H2O (R10121, EC 4.2.1.59). Catalysed by 3-hydroxyacyl-[acyl-carrier-protein] dehydratase: E1750_02045.
9. Enoylpimeloyl-[acp] methyl ester => Pimeloyl-[acyl-carrier protein] methyl ester. Reaction R10122. No gene is listed for this step.
10. Pimeloyl-[acyl-carrier protein] methyl ester => Pimeloyl-[acyl-carrier protein]. Reaction R09725. No gene is listed for this step.

## Reaction sequence 14 (genes listed for only part of it)
1. L-Valine <=> 3-Methyl-2-oxobutanoic acid. L-Valine + 2-Oxoglutarate <=> 3-Methyl-2-oxobutanoic acid + L-Glutamate (R01214, EC 2.6.1.42). Catalysed by branched-chain amino acid aminotransferase: E1750_03600, E1750_14850.
2. 3-Methyl-2-oxobutanoic acid => 2-Dehydropantoate. 5,10-Methylenetetrahydrofolate + 3-Methyl-2-oxobutanoic acid + H2O <=> Tetrahydrofolate + 2-Dehydropantoate (R01226, EC 2.1.2.11). Catalysed by 3-methyl-2-oxobutanoate hydroxymethyltransferase: panB (E1750_02685).
3. 2-Dehydropantoate => (R)-Pantoate. Reaction R02472. No gene is listed for this step.
4. New starting compound: L-Aspartate => beta-Alanine. L-Aspartate <=> beta-Alanine + CO2 (R00489, EC 4.1.1.11). Catalysed by aspartate 1-decarboxylase: E1750_10220; tyrosine decarboxylase / aspartate 1-decarboxylase: E1750_11755.
5. (R)-Pantoate + beta-Alanine => Pantothenate. ATP + (R)-Pantoate + beta-Alanine <=> AMP + Diphosphate + Pantothenate (R02473, EC 6.3.2.1). Catalysed by pantoate--beta-alanine ligase: E1750_10215.

## Reaction sequence 15 (genes listed for only part of it)
1. GTP => (8S)-3',8-Cyclo-7,8-dihydroguanosine 5'-triphosphate. GTP + S-Adenosyl-L-methionine + Reduced acceptor <=> (8S)-3',8-Cyclo-7,8-dihydroguanosine 5'-triphosphate + 5'-Deoxyadenosine + L-Methionine + Acceptor (R09394, EC 4.1.99.22). Catalysed by GTP 3',8-cyclase: moaA (E1750_04095).
2. (8S)-3',8-Cyclo-7,8-dihydroguanosine 5'-triphosphate => Precursor Z. (8S)-3',8-Cyclo-7,8-dihydroguanosine 5'-triphosphate + H2O <=> Precursor Z + Diphosphate (R11372, EC 4.6.1.17). Catalysed by cyclic pyranopterin monophosphate synthase: E1750_04055.
3. Precursor Z => Molybdopterin. Precursor Z + 2 Thiocarboxy-[sulfur-carrier protein] <=> Molybdopterin + 2 Sulfur-carrier protein (R09395, EC 2.8.1.12). Catalysed by molybdopterin synthase catalytic subunit: E1750_04060.
4. Molybdopterin => Adenylated molybdopterin. Reaction R09726. No gene is listed for this step.
5. Adenylated molybdopterin => Molybdoenzyme molybdenum cofactor. Adenylated molybdopterin + Molybdate <=> Molybdoenzyme molybdenum cofactor + AMP + H2O (R09735, EC 2.10.1.1). Catalysed by molybdopterin molybdotransferase: E1750_04090.

## Reaction sequence 16 (genes listed for only part of it)
1. Tetrahydrofolate => 5,10-Methylenetetrahydrofolate. 5,10-Methylenetetrahydrofolate + Glycine + H2O <=> Tetrahydrofolate + L-Serine (R00945, EC 2.1.2.1). Catalysed by glycine hydroxymethyltransferase: E1750_04215.
2. 5,10-Methylenetetrahydrofolate <=> 5,10-Methenyltetrahydrofolate. 5,10-Methylenetetrahydrofolate + NADP+ <=> 5,10-Methenyltetrahydrofolate + NADPH (R01220, EC 1.5.1.5). Catalysed by methylenetetrahydrofolate dehydrogenase (NADP+) / methenyltetrahydrofolate cyclohydrolase: E1750_04590.
3. 5,10-Methenyltetrahydrofolate <=> 10-Formyltetrahydrofolate. 5,10-Methenyltetrahydrofolate + H2O <=> 10-Formyltetrahydrofolate + H+ (R01655, EC 3.5.4.9). Catalysed by methylenetetrahydrofolate dehydrogenase (NADP+) / methenyltetrahydrofolate cyclohydrolase: E1750_04590.
4. 10-Formyltetrahydrofolate => Tetrahydrofolate. Reaction R00943. No gene is listed for this step.

## Further reactions
  Hydrogenobyrinate a,c diamide => Cob(II)yrinate a,c diamide. Hydrogenobyrinate a,c diamide + Cobalt ion + ATP + H2O <=> Cob(II)yrinate a,c diamide + Orthophosphate + ADP + H+ (R05227, EC 6.6.1.2). Catalysed by cobaltochelatase CobS: E1750_02910.
  Thiamin monophosphate => Thiamin diphosphate. ATP + Thiamin monophosphate <=> ADP + Thiamin diphosphate (R00617, EC 2.7.4.16). Catalysed by thiamine-monophosphate kinase: thiL (E1750_09710).
  2-Methoxy-6-all-trans-polyprenyl-1,4-benzoquinol => 5-Methoxy-2-methyl-3-(all-trans-polyprenyl)benzene-1,4-diol. S-Adenosyl-L-methionine + 2-Methoxy-6-all-trans-polyprenyl-1,4-benzoquinol <=> S-Adenosyl-L-homocysteine + 5-Methoxy-2-methyl-3-(all-trans-polyprenyl)benzene-1,4-diol (R09737, EC 2.1.1.201). Catalysed by demethylmenaquinone methyltransferase / 2-methoxy-6-polyprenyl-1,4-benzoquinol methylase: ubiE.
  Cob(II)yrinate a,c diamide => Adenosyl cobyrinate a,c diamide. 2 ATP + 2 Cob(II)yrinate a,c diamide + [Reduced NADPH---hemoprotein reductase] <=> 2 Triphosphate + 2 Adenosyl cobyrinate a,c diamide + [Oxidized NADPH---hemoprotein reductase] (R12184, EC 2.5.1.17). Catalysed by cob(I)alamin adenosyltransferase: E1750_04685.
  Coproporphyrin III => Fe-coproporphyrin III. Fe-coproporphyrin III + 2 H+ <=> Coproporphyrin III + Fe2+ (R11329, EC 4.99.1.9). Catalysed by protoporphyrin/coproporphyrin ferrochelatase: E1750_10435.
  D-Fructose 6-phosphate => D-Mannose 6-phosphate. D-Mannose 6-phosphate <=> D-Fructose 6-phosphate (R00772, EC 5.3.1.8). Catalysed by mannose-6-phosphate isomerase: E1750_03270, E1750_06605.
  UDP-glucose => UDP-glucuronate. UDP-glucose + H2O + 2 NAD+ <=> UDP-glucuronate + 2 NADH + 2 H+ (R00286, EC 1.1.1.22). Catalysed by UDPglucose 6-dehydrogenase: E1750_12645.
  beta-D-Glucuronoside => D-Glucuronate. H2O + beta-D-Glucuronoside <=> D-Glucuronate + Alcohol (R01478, EC 3.2.1.31). Catalysed by beta-glucuronidase: E1750_16915.
  2-Oxo-3-hydroxy-4-phosphobutanoate <=> O-Phospho-4-hydroxy-L-threonine. O-Phospho-4-hydroxy-L-threonine + 2-Oxoglutarate <=> 2-Oxo-3-hydroxy-4-phosphobutanoate + L-Glutamate (R05085, EC 2.6.1.52). Catalysed by phosphoserine aminotransferase: serC (E1750_05265).
  3-Amino-2-oxopropyl phosphate => Pyridoxine phosphate. 3-Amino-2-oxopropyl phosphate + 1-Deoxy-D-xylulose 5-phosphate <=> Pyridoxine phosphate + Orthophosphate + 2 H2O (R05838, EC 2.6.99.2). Catalysed by pyridoxine 5-phosphate synthase: E1750_08505.
  Pyridoxine phosphate => Pyridoxal phosphate. Pyridoxine phosphate + Oxygen <=> Hydrogen peroxide + Pyridoxal phosphate (R00278, EC 1.4.3.5). Catalysed by pyridoxamine 5'-phosphate oxidase: pdxH (E1750_01300).
  Thiamin monophosphate => Thiamine. Thiamin monophosphate + H2O <=> Thiamine + Orthophosphate (R02135, EC 3.1.3.1). Catalysed by alkaline phosphatase: E1750_03445.
  Thiamine => Thiamin diphosphate. ATP + Thiamine <=> AMP + Thiamin diphosphate (R00619, EC 2.7.6.2). Catalysed by thiamine pyrophosphokinase: E1750_05655.
  L-Tyrosine => Tyramine. L-Tyrosine <=> Tyramine + CO2 (R00736, EC 4.1.1.25). Catalysed by tyrosine decarboxylase / aspartate 1-decarboxylase: E1750_11755.
  3-Aminopropanal => beta-Alanine. 3-Aminopropanal + NAD+ + H2O <=> beta-Alanine + NADH + H+ (R00904, EC 1.2.1.3). Catalysed by aldehyde dehydrogenase (NAD+): E1750_02705.
  8-Amino-7-(carboxyamino)nonanoate => Dethiobiotin. 8-Amino-7-(carboxyamino)nonanoate + ATP <=> Dethiobiotin + ADP + Orthophosphate (R12934, EC 6.3.3.3). Catalysed by dethiobiotin synthetase: bioD.
  Chorismate => 4-Amino-4-deoxychorismate. Chorismate + L-Glutamine <=> 4-Amino-4-deoxychorismate + L-Glutamate (R01716, EC 2.6.1.85). Catalysed by para-aminobenzoate synthetase component I: E1750_00485.
  Heme => Heme O. Heme + H2O + trans,trans-Farnesyl diphosphate <=> Heme O + Diphosphate (R07411, EC 2.5.1.141). Catalysed by heme o synthase: cyoE (E1750_08330).
  Heme O => Heme A. Heme O + H2O + 2 Acceptor <=> Heme A + 2 Reduced acceptor (R07412, EC 1.17.99.9). Catalysed by heme a synthase: E1750_15850.
  GTP => 7,8-Dihydroneopterin 3'-triphosphate. GTP + H2O <=> 7,8-Dihydroneopterin 3'-triphosphate + Formate (R00424, EC 3.5.4.16). Catalysed by GTP cyclohydrolase IA: folE.
  7,8-Dihydroneopterin 3'-triphosphate => 6-Pyruvoyltetrahydropterin. 7,8-Dihydroneopterin 3'-triphosphate <=> 6-Pyruvoyltetrahydropterin + Triphosphate (R04286, EC 4.2.3.12). Catalysed by 6-pyruvoyltetrahydropterin/6-carboxytetrahydropterin synthase: E1750_06595, E1750_09525.
  NAD+ => NADP+. ATP + NAD+ <=> ADP + NADP+ (R00104, EC 2.7.1.23). Catalysed by NAD+ kinase: E1750_08495.
  Dihydrofolate <=> Folate. Dihydrofolate + NAD+ <=> Folate + NADH + H+ (R02235, EC 1.5.1.3). Catalysed by dihydrofolate reductase: E1750_08695.
  Folate => Tetrahydrofolate. Tetrahydrofolate + 2 NAD+ <=> Folate + 2 NADH + 2 H+ (R00937, EC 1.5.1.3). Catalysed by dihydrofolate reductase: E1750_08695.
  Tetrahydrofolate <=> THF-L-glutamate. ATP + Tetrahydrofolate + L-Glutamate <=> ADP + Orthophosphate + THF-L-glutamate (R00942, EC 6.3.2.17). Catalysed by dihydrofolate synthase / folylpolyglutamate synthase: E1750_14210.
  Folate => Tetrahydrofolate. Tetrahydrofolate + 2 NADP+ <=> Folate + 2 NADPH + 2 H+ (R00940, EC 1.5.1.3). Catalysed by dihydrofolate reductase: E1750_08695.
  Dihydrofolate <=> Folate. Dihydrofolate + NADP+ <=> Folate + NADPH + H+ (R02236, EC 1.5.1.3). Catalysed by dihydrofolate reductase: E1750_08695.
  Enzyme N6-(dihydrolipoyl)lysine <=> Enzyme N6-(lipoyl)lysine. Enzyme N6-(dihydrolipoyl)lysine + NAD+ <=> Enzyme N6-(lipoyl)lysine + NADH + H+ (R07618, EC 1.8.1.4). Catalysed by dihydrolipoyl dehydrogenase: lpdA (E1750_00475), lpdA (E1750_03695).
  L-Methionine => S-Adenosyl-L-methionine. Orthophosphate + Diphosphate + S-Adenosyl-L-methionine <=> ATP + L-Methionine + H2O (R00177, EC 2.5.1.6). Catalysed by S-adenosylmethionine synthetase: E1750_12985.
  Cob(I)alamin => Cobamide coenzyme. ATP + Cob(I)alamin <=> Triphosphate + Cobamide coenzyme (R01492, EC 2.5.1.17). Catalysed by cob(I)alamin adenosyltransferase: E1750_04685.
  3-(4-Hydroxyphenyl)pyruvate => Homogentisate. 3-(4-Hydroxyphenyl)pyruvate + Oxygen <=> Homogentisate + CO2 (R02521, EC 1.13.11.27). Catalysed by 4-hydroxyphenylpyruvate dioxygenase: hppD (E1750_06705).
  L-Cysteine => [Enzyme]-S-sulfanylcysteine. [Enzyme]-cysteine + L-Cysteine <=> [Enzyme]-S-sulfanylcysteine + L-Alanine (R07460, EC 2.8.1.7). Catalysed by cysteine desulfurase: E1750_05060.
  7,8-Dihydrobiopterin => Tetrahydrobiopterin. Tetrahydrobiopterin + NADP+ <=> 7,8-Dihydrobiopterin + NADPH + H+ (R11765, EC 1.5.1.3). Catalysed by dihydrofolate reductase: E1750_08695.
  THF-polyglutamate <=> THF-polyglutamate. ATP + THF-polyglutamate(n) + L-Glutamate <=> ADP + Orthophosphate + THF-polyglutamate(n+1) (R04241, EC 6.3.2.17). Catalysed by dihydrofolate synthase / folylpolyglutamate synthase: E1750_14210.

This pathway is Biosynthesis of cofactors - Flavobacterium nackdongense.
KEGG pathway fnk01240
Class: Pathway map

## Modules complete in this genome
  Adenine ribonucleotide biosynthesis, IMP => ADP,ATP (M00049)
  Pyrimidine ribonucleotide biosynthesis, UMP => UDP/UTP,CDP/CTP (M00052)
  NAD biosynthesis, aspartate => quinolinate => NAD (M00115)
  Coenzyme A biosynthesis, pantothenate => CoA (M00120)
  Heme biosynthesis, plants and bacteria, glutamate => heme (M00121)
  Biotin biosynthesis, pimeloyl-ACP/CoA => biotin (M00123)
  Lipoic acid biosynthesis, plants and bacteria, octanoyl-ACP => dihydrolipoyl-E2/H (M00881)
